Reactions with no subsystem in Prevotella bergensis DSM 17361
Subsystem of EMBL GEMs Prevotella bergensis DSM 17361, a genome-scale metabolic model of Prevotella bergensis DSM 17361. It holds 9 reactions and 6 genes.

1. Arsenate reductase (thioredoxin), EC 1.20.4.4
   Arsenate + Reduced thioredoxin → Arsenite + H2O + Oxidized thioredoxin  (cytosol)
   Genes: WP_044123619.1

2. Cysteine transaminase irreversible, EC 2.6.1.3
   L-Glutamate + Mercaptopyruvate → 2-Oxoglutarate + L-Cysteine  (cytosol)

3. Biomass reaction
   0.000215957 10-Formyltetrahydrofolate + 0.497466 L-Alanine + 0.000215957 S-Adenosyl-L-methionine + 0.286451 L-Arginine + 0.233442 L-Asparagine + 0.233442 L-Aspartate + 52.4155 ATP + 0.00504062 Calcium + 0.00504062 Chloride + 0.000557809 CoA + 9.68419e-05 Co2+ + 0.129292 CTP + 0.000686609 Cu2+ + 0.0886878 L-Cysteine + 0.0253397 DATP + 0.0261638 DCTP + 0.0261638 DGTP + 0.0253397 DTTP + 0.000215957 FAD + 0.00650293 Fe2+ + 0.00756142 Fe3+ + 0.254849 L-Glutamine + 0.254849 L-Glutamate + 0.59329 Glycine + 0.208303 GTP + 47.0666 H2O + 0.0917461 L-Histidine + 0.281354 L-Isoleucine + 0.189029 Potassium + 0.436303 L-Leucine + 0.332324 L-Lysine + 0.148832 L-Methionine + 0.00840103 Magnesium + 0.000215957 5,10-Methylenetetrahydrofolate + 0.000669178 Mn2+ + 9.68419e-05 Menaquinol 8 + 0.00177318 NAD+ + 0.000432883 NADP+ + 0.179414 L-Phenylalanine + 0.214074 L-Proline + 0.000215957 Pyridoxal 5'-phosphate + 0.000215957 Riboflavin + 0.208977 L-Serine + 0.004201 Sulfate + 0.000215957 5,6,7,8-Tetrahydrofolate + 0.000215957 Thiamine diphosphate + 0.245675 L-Threonine + 0.0550478 L-Tryptophan + 0.133541 L-Tyrosine + 0.0968419 Undecaprenyl-diphospho-N-acetylmuramoyl-(N-acetylglucosamine)-L-ala-D-glu-meso-2,6-diaminopimeloyl-D-ala-D-ala + 0.139553 UTP + 0.409798 L-Valine + 0.000330231 Zinc → 52.2462 ADP + 52.2462 H+ + 52.242 Phosphate + 0.749462 Diphosphate  (cytosol)

4. Glutathione peroxidase
   Oxidized glutathione + 2 H2O ⇌ 2 Reduced glutathione + Hydrogen peroxide  (extracellular space)
   Genes: WP_007173783.1

5. Acetohydroxy acid isomeroreductase, EC 1.1.1.86
   (S)-2-Acetolactate + H+ + NADPH → (R)-2,3-Dihydroxy-3-methylbutanoate + NADP+  (cytosol)

6. Phosphoglycerate kinase
   3-Phospho-D-glyceroyl phosphate + ADP ⇌ 3-Phospho-D-glycerate + ATP  (cytosol)
   Genes: WP_007174118.1

7. Phosphoglycerate mutase, EC 5.4.2.12
   3-Phospho-D-glycerate ⇌ D-Glycerate 2-phosphate  (cytosol)
   Genes: WP_007174568.1

8. Ferredoxin : nadp reductase
   H+ + NADH + 2 NADP+ + Ferredoxin (reduced form 4:2) → NAD+ + 2 NADPH + Ferredoxin (oxidized form 4:2)  (cytosol)
   Genes: WP_007172790.1

9. Pyruvate synthase
   CoA + Pyruvate + Ferredoxin (oxidized form 4:2) ⇌ Acetyl-CoA + CO2 + H+ + Ferredoxin (reduced form 4:2)  (cytosol)
   Genes: WP_007174317.1

Genes: WP_044123619.1, WP_007172790.1, WP_007173783.1, WP_007174118.1, WP_007174568.1, WP_007174317.1